De Novo Triacylglycerol Biosynthesis TG(15:0/20:5(5Z,8Z,11Z,14Z,17Z)/22:0) (SMP0073817, PW074833)

Organism: Bos taurus
Category: Metabolic

Summary:
A triglyceride (TG, triacylglycerol, TAG, or triacylglyceride) is an ester derived from glycerol and three fatty acids. Triglycerides are the main constituents of body fat in humans and other animals, as well as vegetable fat. They are also present in the blood to enable the bidirectional transference of adipose fat and blood glucose from the liver, and are a major component of human skin oils (Wikipedia). De novo biosynthesis of triglycerides is also known as the phosphatidic acid pathway, and it is mainly associated with the liver and adipose tissue. All membrane-localized enzymes are coloured dark green in the image. First, dihydroxyacetone phosphate (or glycerone phosphate) from glycolysis is used by the cytosolic enzyme glycerol-3-phosphate dehydrogenase [NAD(+)] to synthesize sn-glycerol 3-phosphate. Second, the mitochondrial outer membrane enzyme glycerol-3-phosphate acyltransferase esterifies an acyl-group to the sn-1 position of sn-glycerol 3-phosphate to form 1-acyl-sn-glycerol 3-phosphate (lysophosphatidic acid or LPA). The next three steps are localized to the endoplasmic reticulum membrane. The enzyme 1-acyl-sn-glycerol-3-phosphate acyltransferase converts LPA into phosphatidic acid (1,2-diacyl-sn-glycerol 3-phosphate) by esterifying an acyl-group to the sn-2 position of the glycerol backbone. Next, magnesium-dependent phosphatidate phosphatase catalyzes the conversion of phosphatidic acid into diacylglycerol. Last, the enzyme diacylglycerol O-acyltransferase synthesizes triacylglycerol from diacylglycerol and a fatty acyl-CoA.

Reactions and transport:
1. NADH + Dihydroxyacetone phosphate + Hydrogen Ion => NAD + Glycerol 3-phosphate; catalyst: Glycerol-3-phosphate dehydrogenase [NAD(+)], cytoplasmic (GPD1)
2. Pentadecanoyl-CoA + Glycerol 3-phosphate => Coenzyme A + LPA(15:0/0:0); catalyst: Dihydroxyacetone phosphate acyltransferase (GNPAT)
3. Transport: LPA(15:0/0:0) [Mitochondrial Outer Membrane] => LPA(15:0/0:0) [Endoplasmic Reticulum Membrane]
4. Eicosapentaenoyl-CoA + LPA(15:0/0:0) => Coenzyme A + PA(15:0/20:5(5Z,8Z,11Z,14Z,17Z)); catalyst: 1-acyl-sn-glycerol-3-phosphate acyltransferase alpha (AGPAT1)
5. Water + PA(15:0/20:5(5Z,8Z,11Z,14Z,17Z)) => DG(15:0/20:5(5Z,8Z,11Z,14Z,17Z)/0:0) + Phosphate; catalyst: Lipin 1 (LPIN1)
6. DG(15:0/20:5(5Z,8Z,11Z,14Z,17Z)/0:0) + Docosanoyl-CoA => Coenzyme A + TG(15:0/20:5(5Z,8Z,11Z,14Z,17Z)/22:0); catalyst: Diacylglycerol O-acyltransferase 1 (DGAT1)

Linked pathways:
Glycolysis via Dihydroxyacetone phosphate

Proteins:
Glycerol-3-phosphate dehydrogenase [NAD(+)], cytoplasmic (GPD1, Q5EA88); Dihydroxyacetone phosphate acyltransferase (GNPAT, A4IF87); Lipin 1 (LPIN1, E1BPE8); Diacylglycerol O-acyltransferase 1 (DGAT1, Q8MK44); 1-acyl-sn-glycerol-3-phosphate acyltransferase alpha (AGPAT1, Q95JH2)

Metabolites:
Coenzyme A; DG(15:0/20:5(5Z,8Z,11Z,14Z,17Z)/0:0); Dihydroxyacetone phosphate; Docosanoyl-CoA; Eicosapentaenoyl-CoA; Glycerol 3-phosphate; Hydrogen Ion; LPA(15:0/0:0); NAD; NADH; PA(15:0/20:5(5Z,8Z,11Z,14Z,17Z)); Pentadecanoyl-CoA; Phosphate; TG(15:0/20:5(5Z,8Z,11Z,14Z,17Z)/22:0); Water